A KEGG organism pathway
Organism: Escherichia coli O157:H7 TW14359 (EHEC) (Prokaryotes > Bacteria > Enterobacteria > Escherichia)
Genes are placed on KEGG's reference pathway by orthology. The organism may not use every step.

Reaction sequence 1 (genes listed for only part of it)
Step 1: L-Aspartate => 4-Phospho-L-aspartate. ATP + L-Aspartate <=> ADP + 4-Phospho-L-aspartate (R00480, EC 2.7.2.4). Catalysed by aspartate kinase: lysC (ECSP_5100); bifunctional aspartokinase / homoserine dehydrogenase 1: ECSP_0002; bifunctional aspartokinase / homoserine dehydrogenase 2: metL (ECSP_5010).
Step 2: 4-Phospho-L-aspartate => L-Aspartate 4-semialdehyde. L-Aspartate 4-semialdehyde + Orthophosphate + NADP+ <=> 4-Phospho-L-aspartate + NADPH + H+ (R02291, EC 1.2.1.11). Catalysed by aspartate-semialdehyde dehydrogenase: asd (ECSP_4387).
Step 3: L-Aspartate 4-semialdehyde <=> L-Homoserine. L-Homoserine + NAD+ <=> L-Aspartate 4-semialdehyde + NADH + H+ (R01773, EC 1.1.1.3). Catalysed by bifunctional aspartokinase / homoserine dehydrogenase 1: ECSP_0002; bifunctional aspartokinase / homoserine dehydrogenase 2: metL. Alternatively: L-Homoserine + NADP+ <=> L-Aspartate 4-semialdehyde + NADPH + H+ (R01775, EC 1.1.1.3). Catalysed by bifunctional aspartokinase / homoserine dehydrogenase 1: ECSP_0002; bifunctional aspartokinase / homoserine dehydrogenase 2: metL.
Step 4: L-Homoserine <=> O-Succinyl-L-homoserine. Succinyl-CoA + L-Homoserine <=> CoA + O-Succinyl-L-homoserine (R01777, EC 2.3.1.46). Catalysed by homoserine O-succinyltransferase/O-acetyltransferase: metA (ECSP_5082).
Step 5: O-Succinyl-L-homoserine => L-Cystathionine. O-Succinyl-L-homoserine + L-Cysteine <=> L-Cystathionine + Succinate (R03260, EC 2.5.1.48). Catalysed by cystathionine gamma-synthase: metB (ECSP_5009).
Step 6: From the product of step 3: L-Homoserine => O-Phospho-L-homoserine. ATP + L-Homoserine <=> ADP + O-Phospho-L-homoserine (R01771, EC 2.7.1.39). Catalysed by homoserine kinase: ECSP_0003.
Step 7: O-Phospho-L-homoserine => L-Cystathionine. Reaction R13363. No gene is listed for this step.
Step 8: L-Cystathionine => L-Homocysteine. L-Cystathionine + H2O <=> L-Homocysteine + Ammonia + Pyruvate (R01286, EC 4.4.1.13). Catalysed by cysteine-S-conjugate beta-lyase: metC (ECSP_3984); cysteine-S-conjugate beta-lyase: malY (ECSP_2186).
Step 9: L-Homocysteine => L-Methionine. 5-Methyltetrahydrofolate + L-Homocysteine <=> Tetrahydrofolate + L-Methionine (R00946, EC 2.1.1.13). Catalysed by 5-methyltetrahydrofolate--homocysteine methyltransferase: metH (ECSP_5088). Alternatively: 5-Methyltetrahydropteroyltri-L-glutamate + L-Homocysteine <=> Tetrahydropteroyltri-L-glutamate + L-Methionine (R04405, EC 2.1.1.14). Catalysed by 5-methyltetrahydropteroyltriglutamate--homocysteine methyltransferase: metE (ECSP_4884).

Reaction sequence 2
Step 1: L-Serine <=> O-Acetyl-L-serine. L-Serine + Acetyl-CoA <=> O-Acetyl-L-serine + CoA (R00586, EC 2.3.1.30). Catalysed by serine O-acetyltransferase: cysE (ECSP_4604).
Step 2: O-Acetyl-L-serine + Hydrogen sulfide => L-Cysteine. O-Acetyl-L-serine + Hydrogen sulfide <=> L-Cysteine + Acetate (R00897, EC 2.5.1.47). Catalysed by cysteine synthase: cysK (ECSP_3362).

Reaction sequence 3 (genes listed for only part of it)
Step 1: L-Methionine => S-Adenosyl-L-methionine. Orthophosphate + Diphosphate + S-Adenosyl-L-methionine <=> ATP + L-Methionine + H2O (R00177, EC 2.5.1.6). Catalysed by S-adenosylmethionine synthetase: metK (ECSP_3913).
Step 2: S-Adenosyl-L-methionine => S-Adenosyl-L-homocysteine. Reaction R10404. No gene is listed for this step.
Step 3: S-Adenosyl-L-homocysteine => S-Ribosyl-L-homocysteine. S-Adenosyl-L-homocysteine + H2O <=> S-Ribosyl-L-homocysteine + Adenine (R00194, EC 3.2.2.9). Catalysed by adenosylhomocysteine nucleosidase: pfs (ECSP_0160).
Step 4: S-Ribosyl-L-homocysteine => L-Homocysteine. S-Ribosyl-L-homocysteine <=> (S)-4,5-Dihydroxypentane-2,3-dione + L-Homocysteine (R01291, EC 4.4.1.21). Catalysed by S-ribosylhomocysteine lyase: luxS (ECSP_3634).
Step 5: L-Homocysteine => L-Cystathionine. Reaction R10305. No gene is listed for this step.
Step 6: L-Cystathionine <=> L-Cysteine. Reaction R01001. No gene is listed for this step.

Further reactions
S-Adenosyl-L-methionine => S-Adenosylmethioninamine. S-Adenosyl-L-methionine + H+ <=> S-Adenosylmethioninamine + CO2 (R00178, EC 4.1.1.50). Catalysed by S-adenosylmethionine decarboxylase: speD (ECSP_0121).
S-Adenosylmethioninamine => 5'-Methylthioadenosine. S-Adenosylmethioninamine + Putrescine <=> 5'-Methylthioadenosine + Spermidine (R01920, EC 2.5.1.16). Catalysed by spermidine synthase: speE (ECSP_0122).
5'-Methylthioadenosine => 5-Methylthio-D-ribose. 5'-Methylthioadenosine + H2O <=> Adenine + 5-Methylthio-D-ribose (R01401, EC 3.2.2.9). Catalysed by adenosylhomocysteine nucleosidase: pfs.
5'-Methylthioadenosine => S-Methyl-5-thio-D-ribose 1-phosphate. 5'-Methylthioadenosine + Orthophosphate <=> Adenine + S-Methyl-5-thio-D-ribose 1-phosphate (R01402, EC 2.4.2.28). Catalysed by purine-nucleoside/S-methyl-5'-thioadenosine phosphorylase / adenosine deaminase: yfiH (ECSP_3540).
4-Methylthio-2-oxobutanoic acid => L-Methionine. 4-Methylthio-2-oxobutanoic acid + L-Glutamate <=> L-Methionine + 2-Oxoglutarate (R07396, EC 2.6.1.57). Catalysed by aromatic-amino-acid transaminase: tyrB (ECSP_5150).
S-Adenosyl-L-methionine => S-Adenosyl-L-homocysteine. S-Adenosyl-L-methionine + DNA cytosine <=> S-Adenosyl-L-homocysteine + 5-Methylcytosine in DNA (R04858, EC 2.1.1.37). Catalysed by DNA (cytosine-5)-methyltransferase 1: dcm (ECSP_2565).
L-Homoserine => O-Acetyl-L-homoserine. Acetyl-CoA + L-Homoserine <=> CoA + O-Acetyl-L-homoserine (R01776, EC 2.3.1.31). Catalysed by homoserine O-succinyltransferase/O-acetyltransferase: metA.
O-Acetyl-L-homoserine => L-Homocysteine. O-Acetyl-L-homoserine + Thiosulfate + Thioredoxin + H+ <=> L-Homocysteine + Sulfite + Thioredoxin disulfide + Acetate (R02026). Catalysed by cystathionine gamma-synthase: metB.
O-Acetyl-L-homoserine => L-Cystathionine. O-Acetyl-L-homoserine + L-Cysteine <=> L-Cystathionine + Acetate (R03217, EC 2.5.1.48). Catalysed by cystathionine gamma-synthase: metB.
O-Succinyl-L-homoserine => 2-Oxobutanoate. O-Succinyl-L-homoserine + H2O <=> 2-Oxobutanoate + Succinate + Ammonia (R00999, EC 2.5.1.48). Catalysed by cystathionine gamma-synthase: metB.
2-Oxobutanoate <=> (S)-2-Aminobutanoate. (S)-2-Aminobutanoate + 2-Oxoglutarate <=> 2-Oxobutanoate + L-Glutamate (R10991, EC 2.6.1.42). Catalysed by branched-chain amino acid aminotransferase: ilvE (ECSP_4819).
(S)-2-Aminobutanoate => gamma-L-Glutamyl-L-2-aminobutyrate. ATP + L-Glutamate + (S)-2-Aminobutanoate <=> ADP + Orthophosphate + gamma-L-Glutamyl-L-2-aminobutyrate (R10993, EC 6.3.2.2). Catalysed by glutamate---cysteine ligase: gshA (ECSP_3635).
gamma-L-Glutamyl-L-2-aminobutyrate => Ophthalmate. ATP + gamma-L-Glutamyl-L-2-aminobutyrate + Glycine <=> ADP + Orthophosphate + Ophthalmate (R10994, EC 6.3.2.3). Catalysed by glutathione synthase: gshB (ECSP_3918).
O-Succinyl-L-homoserine => L-Homocysteine. O-Succinyl-L-homoserine + Hydrogen sulfide <=> L-Homocysteine + Succinate (R01288, EC 2.5.1.48). Catalysed by cystathionine gamma-synthase: metB.
L-Cysteine <=> Pyruvate. L-Cysteine + H2O <=> Hydrogen sulfide + Pyruvate + Ammonia (R00782, EC 4.4.1.13). Catalysed by cysteine-S-conjugate beta-lyase: metC; cysteine-S-conjugate beta-lyase: malY.
3-Sulfino-L-alanine => 3-Sulfinylpyruvate. 3-Sulfino-L-alanine + 2-Oxoglutarate <=> 3-Sulfinylpyruvate + L-Glutamate (R02619, EC 2.6.1.1). Catalysed by aspartate aminotransferase: aspC (ECSP_1032).
Mercaptopyruvate => Pyruvate. Mercaptopyruvate + Thioredoxin <=> Hydrogen sulfide + Pyruvate + Thioredoxin disulfide (R03105, EC 2.8.1.2). Catalysed by thiosulfate/3-mercaptopyruvate sulfurtransferase: sseA (ECSP_3465).
L-Cysteine <=> Mercaptopyruvate. L-Cysteine + 2-Oxoglutarate <=> Mercaptopyruvate + Glutamate (R00896, EC 2.6.1.1). Catalysed by aspartate aminotransferase: aspC.
L-Cysteate <=> 3-Sulfopyruvate. L-Cysteate + 2-Oxoglutarate <=> 3-Sulfopyruvate + L-Glutamate (R02433, EC 2.6.1.1). Catalysed by aspartate aminotransferase: aspC.
L-Cysteine <=> D-Cysteine (R00903, EC 5.1.1.10). Catalysed by amino-acid racemase: ygeA (ECSP_3793).
D-Cysteine => Pyruvate. D-Cysteine + H2O <=> Hydrogen sulfide + Ammonia + Pyruvate (R01874, EC 4.4.1.15). Catalysed by D-cysteine desulfhydrase: dcyD (ECSP_2523).
L-Cystine => Thiocysteine. L-Cystine + H2O <=> Pyruvate + Ammonia + Thiocysteine (R02408, EC 4.4.1.13). Catalysed by cysteine-S-conjugate beta-lyase: metC; cysteine-S-conjugate beta-lyase: malY.
L-Serine => Dehydroalanine. L-Serine <=> Dehydroalanine + H2O (R00590, EC 4.3.1.17). Catalysed by L-serine dehydratase: sdaA (ECSP_2387), sdaB (ECSP_3749), tdcG (ECSP_4084).
O-Phospho-L-serine <=> 3-Phosphonooxypyruvate. O-Phospho-L-serine + 2-Oxoglutarate <=> 3-Phosphonooxypyruvate + L-Glutamate (R04173, EC 2.6.1.52). Catalysed by phosphoserine aminotransferase: serC (ECSP_1011).
3-Phosphonooxypyruvate <=> 3-Phospho-D-glycerate. 3-Phospho-D-glycerate + NAD+ <=> 3-Phosphonooxypyruvate + NADH + H+ (R01513, EC 1.1.1.95). Catalysed by D-3-phosphoglycerate dehydrogenase / 2-oxoglutarate reductase: serA (ECSP_3880).
O-Phospho-L-serine => L-Cysteine. O-Phospho-L-serine + Hydrogen sulfide <=> L-Cysteine + Orthophosphate (R07274, EC 2.5.1.47). Catalysed by cysteine synthase: cysK.
O-Acetyl-L-serine => S-Sulfo-L-cysteine. O-Acetyl-L-serine + Thiosulfate <=> S-Sulfo-L-cysteine + Acetate (R03132, EC 2.5.1.144). Catalysed by S-sulfo-L-cysteine synthase (O-acetyl-L-serine-dependent): cysM (ECSP_3368).
L-Methionine S-oxide => L-Methionine. L-Methionine + Thioredoxin disulfide + H2O <=> L-Methionine S-oxide + Thioredoxin (R02025, EC 1.8.4.14). Catalysed by L-methionine (R)-S-oxide reductase: yebR (ECSP_2406).
(2R)-3-Sulfolactate <=> 3-Sulfopyruvate. (2R)-3-Sulfolactate + NAD+ <=> 3-Sulfopyruvate + NADH + H+ (R07136, EC 1.1.1.37). Catalysed by malate dehydrogenase: mdh (ECSP_4205).

Compounds on the reference map, across all species
S-Adenosyl-L-methionine; S-Adenosyl-L-homocysteine; Pyruvate; L-Alanine; L-Aspartate; Glutathione; Sulfate; L-Serine; L-Methionine; Sulfite; L-Cysteine; 2-Oxobutanoate; L-Homocysteine; 5'-Methylthioadenosine; 3-Phospho-D-glycerate; L-Homoserine; Hydrogen sulfide; Methanethiol; L-Aspartate 4-semialdehyde; L-Cystine; L-Cysteate; 3-Sulfino-L-alanine; D-Cysteine; Mercaptopyruvate; O-Acetyl-L-serine; O-Phospho-L-serine; O-Acetyl-L-homoserine; O-Succinyl-L-homoserine; S-Adenosylmethioninamine; 4-Methylthio-2-oxobutanoic acid; 1-Aminocyclopropane-1-carboxylate; L-Homocystine; Thiocysteine; Dehydroalanine; L-Cystathionine; (S)-2-Aminobutanoate; L-Methionine S-oxide; 4-Phospho-L-aspartate; 5-Methylthio-D-ribose; N-Formylmethionine; 3-Phosphonooxypyruvate; S-Inosyl-L-homocysteine; S-Ribosyl-L-homocysteine; S-Methyl-5-thio-D-ribose 1-phosphate; S-Methyl-5-thio-D-ribulose 1-phosphate; Nicotianamine; Aminoacyl-L-methionine; S-Glutathionyl-L-cysteine; 3-Sulfinylpyruvate; 3-Sulfopyruvate; 3-Mercaptolactate; S-Sulfo-L-cysteine; Ethylene; 3-(Methylthio)propanoate; Sulfur dioxide; 1-Deoxy-D-xylulose 5-phosphate; HSO3-; (S)-3-Sulfolactate; (2R)-3-Sulfolactate; 1,2-Dihydroxy-5-(methylthio)pent-1-en-3-one; 2,3-Diketo-5-methylthiopentyl-1-phosphate; 2-Hydroxy-3-keto-5-methylthiopentenyl-1-phosphate; N-Acyl-L-homoserine lactone; 5'-S-Methyl-5'-thioinosine; gamma-L-Glutamyl-L-2-aminobutyrate; Ophthalmate; S-Methyl-1-thio-D-xylulose 5-phosphate

The pathway described above: Cysteine and methionine metabolism - Escherichia coli O157:H7 TW14359 (EHEC)
KEGG pathway etw00270
Class: Metabolism > Amino acid metabolism

Cysteine and methionine are sulfur-containing amino acids. Cysteine is synthesized from serine through different pathways in different organism groups. In bacteria and plants, cysteine is converted from serine (via acetylserine) by transfer of hydrogen sulfide. In animals, methionine-derived homocysteine is used as sulfur source and its condensation product with serine (cystathionine) is converted to cysteine. Cysteine is metabolized to pyruvate in multiple routes. Methionine is an essential amino acid, which animals cannot synthesize. In bacteria and plants, methionine is synthesized from aspartate. S-Adenosylmethionine (SAM), synthesized from methionine and ATP, is a methyl group donor in many important transfer reactions including DNA methylation for regulation of gene expression. SAM may also be used to regenerate methionine in the methionine salvage pathway.

Modules complete in this genome
Cysteine biosynthesis, serine => cysteine (M00021)
Methionine biosynthesis, aspartate => homoserine => methionine (M00017)

Related pathways
Glycolysis / Gluconeogenesis; Alanine, aspartate and glutamate metabolism; Glycine, serine and threonine metabolism; Valine, leucine and isoleucine biosynthesis; Taurine and hypotaurine metabolism; Glutathione metabolism; Pyruvate metabolism; Propanoate metabolism; Pantothenate and CoA biosynthesis; Terpenoid backbone biosynthesis; Sulfur metabolism
